Inositol phosphate metabolism in Edwardsiella tarda ATCC 23685
Subsystem of AGORA2 Edwardsiella tarda ATCC 23685, a genome-scale metabolic model of Edwardsiella tarda ATCC 23685, version 2.01. It holds 3 reactions and 1 gene.

reaction | equation | compartment | EC | gene rule | PMID
MI1PP: Myo-Inositol 1-Phosphatase | Water + 1D-myo-inositol 1-phosphate(2-) -> myo-inositol + hydrogenphosphate | cytosol | 3.1.3.25 | 500638.3.peg.1975 | -
MI3PP: Myo-Inositol 3-Phosphatase | Water + 1D-myo-inositol 3-phosphate(2-) -> myo-inositol + hydrogenphosphate | cytosol | 3.1.3.25 | 500638.3.peg.1975 | -
MI4PP: Myo-Inositol 4-Phosphatase | Water + 1D-myo-inositol 4-phosphate(2-) -> myo-inositol + hydrogenphosphate | cytosol | 3.1.3.25 | 500638.3.peg.1975 | -